Path2Models BMID000000141634: Synthesis and degradation of ketone bodies
Organism: Shewanella baltica (strain OS155 / ATCC BAA-1091)
3 reactions and 4 genes.
The model assigns no subsystems; reactions are grouped by the KEGG pathway of their KEGG reaction, so a group may be only a fragment of its pathway. Arrows are two-way because the pipeline did not curate directions.

reaction | equation | compartment | EC | gene rule | PMID
succinyl-CoA:acetoacetate CoA-transferase | acetoacetate + succinyl-CoA(5-) <=> acetoacetyl-CoA(4-) + succinate(2-) | intracellular | 2.8.3.5 | Sbal_2833 or Sbal_2834 | -
Acetyl-CoA:acetyl-CoA C-acetyltransferase | CoA + acetoacetyl-CoA(4-) <=> 2 acetyl-CoA(4-) | intracellular | 2.3.1.16, 2.3.1.9 | Sbal_1495 | -
(S)-3-hydroxy-3-methylglutaryl-CoA acetoacetate-lyase (acetyl-CoA-forming) | acetoacetate + acetyl-CoA(4-) <=> (3S)-3-hydroxy-3-methylglutaryl-CoA(5-) | intracellular | 4.1.3.4 | Sbal_2832 | -